One subsystem of 793 (emmaatlls/git_repository_emma), a genome-scale metabolic model of an organism or community that the file does not name: 9 reactions and 5 genes.
The model file names no subsystems; reactions are grouped by the subsystem or pathway that their identifiers have in BiGG, VMH, KEGG or MetaCyc, so a group may be only a fragment of its pathway.

1. D Amino acid dehydrogenase  val D
   FAD + H2O + D Valine + 2 H+ => 3-Methyl-2-oxobutanoate + FADH2 + Ammonium  (cytosol)
   Genes: COIDJP_00043 or COIDJP_05497 or COIDJP_05739

2. D Amino acid dehydrogenase  arg D
   D-Arginine + FAD + H2O => 2-Oxoarginine + FADH2 + Ammonium  (cytosol)
   Genes: COIDJP_00043 or COIDJP_05497 or COIDJP_05739

3. D Amino acid dehydrogenase  orn D
   FAD + H2O + D-Ornithine => 5-Amino-2-oxopentanoate + FADH2 + Ammonium  (cytosol)
   Genes: COIDJP_00043 or COIDJP_05497 or COIDJP_05739

4. D Amino acid dehydrogenase  pro D
   FAD + D-Proline => 1-Pyrroline-2-carboxylate + FADH2  (cytosol)
   Genes: COIDJP_00043 or COIDJP_05497 or COIDJP_05739

5. Delta1 piperideine 2 carboxylate reductase
   1-Pyrroline-2-carboxylate + 2 H+ + NADPH => NADP+ + L-Proline  (cytosol)
   Genes: COIDJP_02605

6. D Amino acid dehydrogenase  ser D
   FAD + H2O + D-Serine => FADH2 + Hydroxypyruvate + Ammonium  (cytosol)
   Genes: COIDJP_05497 or COIDJP_05739

7. Cysteine racemase
   L-Cysteine <=> D-Cysteine  (cytosol)
   Genes: COIDJP_02295

8. Methionine racemase
   L-Methionine <=> D-Methionine  (cytosol)
   Genes: COIDJP_02295

9. D Amino acid dehydrogenase  D met
   FAD + H2O + D-Methionine => 2-keto-4-methylthiobutyrate + FADH2 + Ammonium  (cytosol)
   Genes: COIDJP_00043 or COIDJP_05497 or COIDJP_05739

Genes: COIDJP_02605, COIDJP_00043, COIDJP_05497, COIDJP_05739, COIDJP_02295

Subsystem: Alternate Carbon and Nitrogen source, D Amino acids Metabolism